gapseq_com (YunliEricHsieh/IMIC): mannitol degradation II
Organism: an organism or community that the file does not name
9 reactions and 29 genes.
The model file names no subsystems; reactions are grouped by the subsystem or pathway that their identifiers have in BiGG, VMH, KEGG or MetaCyc, so a group may be only a fragment of its pathway.

1. D-mannose-6-phosphate aldose-ketose-isomerase
   D-mannose-6-phosphate-c0 → D-fructose-6-phosphate-c0  (c 8)
   Genes: HLX50_04225

2. D-mannose-6-phosphate aldose-ketose-isomerase
   D-fructose-6-phosphate-c0 → D-mannose-6-phosphate-c0  (c 8)
   Genes: HLX50_09275

3. ATP:D-mannose 6-phosphotransferase
   D-Mannose-c0 + ATP-c0 → H+-c0 + D-mannose-6-phosphate-c0 + ADP-c0  (c 8)
   Genes: HLX50_04830

4. mannitol:NAD+ 1-oxidoreductase
   H+-c0 + NADH-c0 + D-Mannose-c0 → D-Mannitol-c0 + NAD-c0  (c 8)
   Genes: HLX50_01035 or HLX50_03260 or HLX50_03455 or HLX50_14990 or HLX50_20295 or HLX50_22670 or HLX50_20085 or HLX50_22525

5. mannitol:NAD+ 1-oxidoreductase
   D-Mannitol-c0 + NAD-c0 → H+-c0 + NADH-c0 + D-Mannose-c0  (c 8)
   Genes: ((HLX50_01030 or HLX50_04295 or HLX50_07905 or HLX50_09220 or HLX50_11315 or HLX50_12010 or HLX50_12680 or HLX50_14885 or HLX50_16305 or HLX50_19360 or HLX50_19615 or HLX50_21220 or HLX50_22025) and HLX50_04295) or HLX50_08245 or HLX50_08465 or HLX50_09565

6. mannitol:NAD+ 1-oxidoreductase
   H+-c0 + NADH-c0 + alpha-D-Mannose-c0 → D-Mannitol-c0 + NAD-c0  (c 8)

7. mannitol:NAD+ 1-oxidoreductase
   D-Mannitol-c0 + NAD-c0 → H+-c0 + NADH-c0 + alpha-D-Mannose-c0  (c 8)
   Genes: HLX50_10095 or HLX50_22520

8. mannitol:NAD+ 1-oxidoreductase
   H+-c0 + NADH-c0 + beta-D-Mannose-c0 → D-Mannitol-c0 + NAD-c0  (c 8)

9. mannitol:NAD+ 1-oxidoreductase
   D-Mannitol-c0 + NAD-c0 → H+-c0 + NADH-c0 + beta-D-Mannose-c0  (c 8)

Genes: HLX50_04225, HLX50_04830, HLX50_01030, HLX50_04295, HLX50_07905, HLX50_09220, HLX50_11315, HLX50_12010, HLX50_12680, HLX50_14885, HLX50_16305, HLX50_19360, HLX50_19615, HLX50_21220, HLX50_22025, HLX50_08245, HLX50_08465, HLX50_09565, HLX50_10095, HLX50_22520, HLX50_09275, HLX50_01035, HLX50_03260, HLX50_03455, HLX50_14990, HLX50_20295, HLX50_22670, HLX50_20085, HLX50_22525